One subsystem of P_copri_DSM18205 (cumbof/muODE), a genome-scale metabolic model of an organism or community that the file does not name: 6 reactions and 3 genes.

reaction | equation | compartment | EC | gene rule | PMID
BAI3OXO-OXRED-RXN | NAD + 3-dehydrocholoyl-CoA -> H+ + NADH + 3-dehydro-delta4-choloyl-CoA | cytosol | 1.3.1.115 | NZ_GG662014_1_694 | -
3-dehydro-bile acid Δ4,6-reductase | H+ + NADH + 12alpha-Hydroxy-3-oxochola-4,6-dienoate -> NAD + 12-alpha-hydroxy-3 oxochol-4-enoate | cytosol | 1.3.1.116 | NZ_GG662014_1_694 | -
rxn43871_c0 | H+ + NADH + 12-alpha-hydroxy-3 oxochol-4-enoate -> NAD + (5beta,12alpha)-12-hydroxy-3-oxocholan-24-oate | cytosol | 1.3.1.114 | NZ_GG662007_1_606 or NZ_GG662007_1_79 | -
3-oxocholoyl-CoA 4-desaturase | NAD + 3-dehydrochenodeoxycholoyl-CoA <-> H+ + NADH + 7alpha-hydroxy-3-oxochol-4-en-24-oyl-CoA | cytosol | 1.3.1.115 | NZ_GG662014_1_694 | -
3-dehydro-bile acid Δ4,6-reductase | H+ + NADH + 3-oxochol-4,6-dienoate-c0 -> NAD + 3-oxochol-4-en-24-oate-c0 | cytosol | 1.3.1.116 | NZ_GG662014_1_694 | -
3-dehydro-bile acid Δ4,6-reductase | H+ + NADH + 3-oxochol-4-en-24-oate-c0 -> NAD + 3-Oxo-5beta-cholanate | cytosol | 1.3.1.114 | NZ_GG662007_1_606 or NZ_GG662007_1_79 | -

Subsystem: BAI-PWY